Transport in Herbaspirillum seropedicae
Subsystem of 964.22 (emmamglass/ProbioticsAndWomensHealth), a genome-scale metabolic model of Herbaspirillum seropedicae. It holds 39 reactions.
The model file names no subsystems; reactions are grouped by the subsystem or pathway that their identifiers have in BiGG, VMH, KEGG or MetaCyc, so a group may be only a fragment of its pathway.

- 2 H+ [extracellular] + 2 L-Leucine [extracellular] ⇌ 2 H+ [cytosol] + 2 L-Leucine [cytosol]. Cotransport of L-leucine and H+, no gene assigned.
- 2 L-Cysteine [extracellular] + 2 H+ [extracellular] ⇌ 2 H+ [cytosol] + 2 L-Cysteine [cytosol]. Cotransport of L-cysteine and H+, no gene assigned.
- Nicotinamide [extracellular] ⇌ Nicotinamide [cytosol]. Nicotinamide Transport, no gene assigned.
- Pyridoxol [extracellular] ⇌ Pyridoxol [cytosol]. Vitamin B6 Transport (Plasma Membrane), no gene assigned.
- Mn2+ [extracellular] + H2O [extracellular] + ATP [cytosol] ⇌ Mn2+ [cytosol] + ADP [cytosol] + Phosphate [cytosol] + H+ [cytosol]. Abc-Type Manganese Permease Complex (EC 3.6.3.35, 3.A.1.15.-, 7.2.2.c), no gene assigned.
- H2O [extracellular] + ATP [cytosol] + Mg [extracellular] → ADP [cytosol] + Phosphate [cytosol] + H+ [cytosol] + Mg [cytosol]. Mg2+-Importing Atpase (EC 3.6.3.2, 7.2.2.m), no gene assigned.
- 2 L-Methionine [extracellular] + 2 H+ [extracellular] ⇌ 2 L-Methionine [cytosol] + 2 H+ [cytosol]. Cotransport of L-methionine and H+, no gene assigned.
- Ca2+ [extracellular] + H2O [extracellular] + ATP [cytosol] ⇌ Ca2+ [cytosol] + ADP [cytosol] + Phosphate [cytosol] + H+ [cytosol]. calcium efflux  via ABC system (EC 3.6.3.-, 3.6.3.8, 7.2.2.h), no gene assigned.
- Deoxyguanosine [extracellular] ⇌ Deoxyguanosine [cytosol]. deoxyguanosine transport via diffusion (extracellular to periplasm), no gene assigned.
- 2 H+ [extracellular] + Malonate [extracellular] ⇌ 2 H+ [cytosol] + Malonate [cytosol]. Malonate transport via proton symport, no gene assigned.
- Riboflavin [extracellular] ⇌ Riboflavin [cytosol]. Riboflavin permease, no gene assigned.
- Adenosine [extracellular] ⇌ Adenosine [cytosol]. adenosine transport via diffusion (extracellular to periplasm), no gene assigned.
- BIOT [extracellular] + H2O [extracellular] + ATP [cytosol] → ADP [cytosol] + Phosphate [cytosol] + H+ [cytosol] + BIOT [cytosol]. Biotin ABC transporter, no gene assigned.
- 3 Phosphate [extracellular] + 3 ADP [cytosol] + 14 H+ [extracellular] ⇌ 3 H2O [cytosol] + 3 ATP [cytosol] + 11 H+ [cytosol]. Light_rxn_2, no gene assigned.
- 2 Cl- [extracellular] + H+ [extracellular] ⇌ H+ [cytosol] + 2 Cl- [cytosol]. Chloride/Proton Antiport, no gene assigned.
- 2 L-Phenylalanine [extracellular] + 2 H+ [extracellular] ⇌ 2 L-Phenylalanine [cytosol] + 2 H+ [cytosol]. Cotransport of L-phenylalanine and H+, no gene assigned.
- Oxaloacetate [extracellular] + H+ [extracellular] + Citrate [extracellular] ⇌ Oxaloacetate [cytosol] + H+ [cytosol] + Citrate [cytosol]. JM_Cre_733, no gene assigned.
- L-Tryptophan [extracellular] + H2O [extracellular] + ATP [cytosol] → ADP [cytosol] + Phosphate [cytosol] + L-Tryptophan [cytosol] + H+ [cytosol]. Nonpolar-Amino-Acid-Transporting Atpase (EC 3.6.3.22), no gene assigned.
- Co2+ [extracellular] + H2O [extracellular] + ATP [cytosol] ⇌ ADP [cytosol] + Phosphate [cytosol] + H+ [cytosol] + Co2+ [cytosol]. Rxnbwi-115367.Ce, no gene assigned.
- Thiamin [extracellular] + H2O [extracellular] + ATP [cytosol] → ADP [cytosol] + Phosphate [cytosol] + H+ [cytosol] + Thiamin [cytosol]. Thiamine Transport Via Abc System (EC 7.6.2.p), no gene assigned.
- H2O [extracellular] + Phosphate [extracellular] + ATP [cytosol] → ADP [cytosol] + 2 Phosphate [cytosol] + H+ [cytosol]. Phosphate-Transporting Atpase (EC 3.6.3.27, 3.A.1.7.-, 7.3.2.1), no gene assigned.
- 2 NADPH [cytosol] + O2 [cytosol] + 14 H+ [cytosol] → 2 H2O [extracellular] + 2 NADP [cytosol] + 12 H+ [extracellular]. Light_rxn_1, no gene assigned.
- Folate [extracellular] ⇌ Folate [cytosol]. Folate Transport (Plasma Membrane), no gene assigned.
- Oxaloacetate [extracellular] + H+ [extracellular] + 2 Na+ [extracellular] ⇌ CO2 [cytosol] + Pyruvate [cytosol] + 2 Na+ [cytosol]. Oxaloacetate Decarboxylase (na pump), no gene assigned.
- 2 H+ [extracellular] + 2 L-Histidine [extracellular] ⇌ 2 H+ [cytosol] + 2 L-Histidine [cytosol]. Cotransport of L-histidine and H+, no gene assigned.
- L-Valine [extracellular] + Na+ [extracellular] ⇌ L-Valine [cytosol] + Na+ [cytosol]. L-Valine Transport In Via Sodium Symport, no gene assigned.
- 2 Glycine [extracellular] + 2 H+ [extracellular] ⇌ 2 Glycine [cytosol] + 2 H+ [cytosol]. Cotransport of L-glycine and H+, no gene assigned.
- Cytosine [extracellular] + H+ [extracellular] ⇌ H+ [cytosol] + Cytosine [cytosol]. cytosine transport in via proton symport, no gene assigned.
- 2 L-Serine [extracellular] + 2 H+ [extracellular] ⇌ 2 L-Serine [cytosol] + 2 H+ [cytosol]. Cotransport of L-serine and H+, no gene assigned.
- D-Glucose [extracellular] ⇌ D-Glucose [cytosol]. glucose transport via diffusion (extracellular to periplasm), no gene assigned.
- 2 L-Alanine [extracellular] + 2 H+ [extracellular] ⇌ 2 L-Alanine [cytosol] + 2 H+ [cytosol]. Cotransport of L-alanine and H+, no gene assigned.
- H+ [extracellular] + L-Isoleucine [extracellular] ⇌ H+ [cytosol] + L-Isoleucine [cytosol]. Trans-Rxnbwi-115637.Ce.Maizeexp.Ile_Ile, no gene assigned.
- L-Aspartate [extracellular] + 3 H+ [extracellular] ⇌ L-Aspartate [cytosol] + 3 H+ [cytosol]. L-asparate transport via proton symport (3 H), no gene assigned.
- L-Tyrosine [extracellular] ⇌ L-Tyrosine [cytosol]. L-tyrosine transport via diffusion (extracellular to periplasm), no gene assigned.
- L-Arginine [extracellular] + L-Glutamine [extracellular] ⇌ L-Arginine [cytosol] + L-Glutamine [cytosol]. sodium independent glutamine/arginine exchange, no gene assigned.
- H+ [extracellular] + L-Threonine [extracellular] ⇌ H+ [cytosol] + L-Threonine [cytosol]. Trans-Rxnbwi-115637.Ce.Maizeexp.Thr_Thr, no gene assigned.
- L-Lysine [extracellular] + H+ [extracellular] ⇌ L-Lysine [cytosol] + H+ [cytosol]. L-Lysine Transport Out Via Proton Antiport Reversible, no gene assigned.
- H+ [extracellular] + L-Asparagine [extracellular] ⇌ H+ [cytosol] + L-Asparagine [cytosol]. Trans-Rxnbwi-115637.Ce.Maizeexp.Asn_Asn, no gene assigned.
- L-Glutamate [extracellular] + L-Proline [extracellular] ⇌ L-Glutamate [cytosol] + L-Proline [cytosol]. -, no gene assigned.